One subsystem of BiGGr 562_16372, a genome-scale metabolic model of Escherichia coli (genome 562.16372): 12 reactions and 21 genes.
The model file names no subsystems; reactions are grouped by the subsystem or pathway that their identifiers have in BiGG, VMH, KEGG or MetaCyc, so a group may be only a fragment of its pathway.

- 2-demethylmenaquinol-8 + fumarate(2-) → 2-demethylmenaquinone-8 + succinate(2-) in the cytosol. fumarate reductase (EC 1.3.99.1), encoded by GLMKKJFH_04091 and GLMKKJFH_04090 and GLMKKJFH_04092 and GLMKKJFH_04093.
- ATP(4-) + coenzyme A(4-) + succinate(2-) ⇌ ADP(3-) + phosphate + succinyl-CoA(5-) in the cytosol. succinyl-CoA synthetase (ADP-forming) (EC 6.2.1.5), encoded by GLMKKJFH_00692 and GLMKKJFH_00691.
- fumarate(2-) + H2O ⇌ (S)-malate(2-) in the cytosol. fumarase (EC 4.2.1.2), encoded by GLMKKJFH_01575 or GLMKKJFH_04057 or GLMKKJFH_01574.
- (S)-malate(2-) + menaquinone-8 → menaquinol-8 + oxaloacetate(2-) in the cytosol. Malate dehydrogenase (menaquinone 8 as acceptor), encoded by GLMKKJFH_02120.
- fumarate(2-) + menaquinol-8 → menaquinone-8 + succinate(2-) in the cytosol. fumarate reductase, encoded by GLMKKJFH_04091 and GLMKKJFH_04090 and GLMKKJFH_04092 and GLMKKJFH_04093.
- acetyl-CoA(4-) + H2O + oxaloacetate(2-) → citrate(3-) + coenzyme A(4-) + hydron in the cytosol. citrate synthase (EC 2.3.3.1, 2.3.3.16, 2.3.3.3), encoded by GLMKKJFH_00683.
- citrate(3-) → acetate + oxaloacetate(2-) in the cytosol. Citrate lyase (EC 4.1.3.6), encoded by GLMKKJFH_00576 and GLMKKJFH_00579 and GLMKKJFH_00578 and GLMKKJFH_00577.
- 2-oxoglutarate(2-) + coenzyme A(4-) + NAD(1-) → CO2 + NADH(2-) + succinyl-CoA(5-) in the cytosol. 2-Oxogluterate dehydrogenase (EC 1.2.1.52, 1.2.4.2, 1.8.1.4), encoded by GLMKKJFH_00690 and GLMKKJFH_00113 and GLMKKJFH_00689.
- (S)-malate(2-) + ubiquinone-8 → oxaloacetate(2-) + ubiquinol-8 in the cytosol. Malate dehydrogenase (ubiquinone 8 as acceptor), encoded by GLMKKJFH_02120.
- (S)-malate(2-) + dioxygen → hydrogen peroxide + oxaloacetate(2-) in the cytosol. malate oxidase (EC 1.1.5.4), no gene assigned.
- cis-aconitate(3-) + H2O ⇌ isocitrate(3-) in the cytosol. aconitase (half-reaction B, Isocitrate hydro-lyase) (EC 4.2.1.3), encoded by GLMKKJFH_00115 or GLMKKJFH_01267.
- isocitrate(3-) + NADP(3-) ⇌ 2-oxoglutarate(2-) + CO2 + NADPH(4-) in the cytosol. isocitrate dehydrogenase (NADP) (EC 1.1.1.42), encoded by GLMKKJFH_01143.

Genes: GLMKKJFH_00683, GLMKKJFH_01143, GLMKKJFH_04091, GLMKKJFH_04090, GLMKKJFH_04092, GLMKKJFH_04093, GLMKKJFH_01575, GLMKKJFH_04057, GLMKKJFH_01574, GLMKKJFH_00576, GLMKKJFH_00579, GLMKKJFH_00578, GLMKKJFH_00577, GLMKKJFH_00690, GLMKKJFH_00113, GLMKKJFH_00689, GLMKKJFH_02120, GLMKKJFH_00692, GLMKKJFH_00691, GLMKKJFH_00115, GLMKKJFH_01267

Subsystem: Citric Acid Cycle